# Pentose phosphate pathway - Helicobacter pylori UM032
KEGG pathway hpyr00030
Organism: Helicobacter pylori UM032 (Prokaryotes > Bacteria > Campylobacterota > Helicobacter)
The steps and any description are KEGG's general ones. This genome's genes are matched to them by orthology.
Class: Metabolism > Carbohydrate metabolism

[Pentose phosphate pathway, non-oxidative phase, fructose-6P => ribose-5P (module M00007, complete in this genome)]
1. D-Fructose 6-phosphate + D-Glyceraldehyde 3-phosphate <=> D-Erythrose 4-phosphate + D-Xylulose 5-phosphate (R01067, EC 2.2.1.1). Catalysed by transketolase: K747_10475.
2. D-Erythrose 4-phosphate + D-Fructose 6-phosphate <=> Sedoheptulose 7-phosphate + D-Glyceraldehyde 3-phosphate. Sedoheptulose 7-phosphate + D-Glyceraldehyde 3-phosphate <=> D-Erythrose 4-phosphate + D-Fructose 6-phosphate (R08575, EC 2.2.1.2). Catalysed by transaldolase: K747_03710.
3. Sedoheptulose 7-phosphate + D-Glyceraldehyde 3-phosphate <=> D-Ribose 5-phosphate + D-Xylulose 5-phosphate (R01641, EC 2.2.1.1). Catalysed by transketolase: K747_10475.
4. D-Xylulose 5-phosphate <=> D-Ribulose 5-phosphate. D-Ribulose 5-phosphate <=> D-Xylulose 5-phosphate (R01529, EC 5.1.3.1). Catalysed by ribulose-phosphate 3-epimerase: K747_03390.
5. D-Ribulose 5-phosphate <=> D-Ribose 5-phosphate. D-Ribose 5-phosphate <=> D-Ribulose 5-phosphate (R01056, EC 5.3.1.6). Catalysed by ribose 5-phosphate isomerase B: K747_06940.

[Entner-Doudoroff pathway, glucose-6P => glyceraldehyde-3P + pyruvate (module M00008, complete in this genome)]
1. beta-D-Glucose 6-phosphate => D-Glucono-1,5-lactone 6-phosphate. beta-D-Glucose 6-phosphate + NADP+ <=> D-Glucono-1,5-lactone 6-phosphate + NADPH + H+ (R02736, EC 1.1.1.363, 1.1.1.49). Catalysed by glucose-6-phosphate 1-dehydrogenase: K747_05540.
2. D-Glucono-1,5-lactone 6-phosphate => 6-Phospho-D-gluconate. D-Glucono-1,5-lactone 6-phosphate + H2O <=> 6-Phospho-D-gluconate (R02035, EC 3.1.1.31). Catalysed by 6-phosphogluconolactonase: K747_05535.
3. 6-Phospho-D-gluconate => 2-Dehydro-3-deoxy-6-phospho-D-gluconate. 6-Phospho-D-gluconate <=> 2-Dehydro-3-deoxy-6-phospho-D-gluconate + H2O (R02036, EC 4.2.1.12). Catalysed by phosphogluconate dehydratase: K747_12875.
4. 2-Dehydro-3-deoxy-6-phospho-D-gluconate <=> D-Glyceraldehyde 3-phosphate + Pyruvate (R05605, EC 4.1.2.14). Catalysed by 2-dehydro-3-deoxyphosphogluconate aldolase / (4S)-4-hydroxy-2-oxoglutarate aldolase: K747_05550.

[Pentose phosphate pathway (Pentose phosphate cycle) (module M00004, partly present)]
1. beta-D-Glucose 6-phosphate => D-Glucono-1,5-lactone 6-phosphate. Reaction R02736 (K747_05540), as in step 1 of module M00008. Alternatively: beta-D-Glucose 6-phosphate + NAD+ <=> D-Glucono-1,5-lactone 6-phosphate + NADH + H+ (R10907, EC 1.1.1.363). Catalysed by glucose-6-phosphate 1-dehydrogenase: K747_05540.
2. D-Glucono-1,5-lactone 6-phosphate => 6-Phospho-D-gluconate. Reaction R02035 (K747_05535), as in step 2 of module M00008.
3. 6-Phospho-D-gluconate => D-Ribulose 5-phosphate. Reaction R01528 or R10221. No gene is listed for this step.
4. D-Ribulose 5-phosphate <=> D-Xylulose 5-phosphate. Reaction R01529 (K747_03390), as in step 4 of module M00007.
5. From the product of step 3: D-Ribulose 5-phosphate <=> D-Ribose 5-phosphate. Reaction R01056 (K747_06940), as in step 5 of module M00007.
6. D-Ribose 5-phosphate + D-Xylulose 5-phosphate <=> Sedoheptulose 7-phosphate + D-Glyceraldehyde 3-phosphate. Reaction R01641 (K747_10475), as in step 3 of module M00007.
7. Sedoheptulose 7-phosphate + D-Glyceraldehyde 3-phosphate <=> D-Erythrose 4-phosphate + D-Fructose 6-phosphate. Reaction R08575 (K747_03710), as in step 2 of module M00007.
8. D-Erythrose 4-phosphate + D-Xylulose 5-phosphate <=> D-Fructose 6-phosphate + D-Glyceraldehyde 3-phosphate. Reaction R01067 (K747_10475), as in step 1 of module M00007.
9. D-Fructose 6-phosphate <=> alpha-D-Glucose 6-phosphate. alpha-D-Glucose 6-phosphate <=> D-Fructose 6-phosphate (R13199, EC 5.3.1.9). Catalysed by glucose-6-phosphate isomerase: pgi (K747_12845).
10. alpha-D-Glucose 6-phosphate <=> beta-D-Glucose 6-phosphate (R02739, EC 5.3.1.9). Catalysed by glucose-6-phosphate isomerase: pgi.

[Further reactions]
  D-Fructose 1,6-bisphosphate <=> D-Glyceraldehyde 3-phosphate. D-Fructose 1,6-bisphosphate <=> Glycerone phosphate + D-Glyceraldehyde 3-phosphate (R01068, EC 4.1.2.13). Catalysed by fructose-bisphosphate aldolase, class II: kbaY (K747_09540).
  D-Ribose 5-phosphate <=> 5-Phospho-alpha-D-ribose 1-diphosphate. ATP + D-Ribose 5-phosphate <=> AMP + 5-Phospho-alpha-D-ribose 1-diphosphate (R01049, EC 2.7.6.1). Catalysed by ribose-phosphate pyrophosphokinase: K747_07910.
  D-Fructose 1,6-bisphosphate => D-Fructose 6-phosphate. D-Fructose 1,6-bisphosphate + H2O <=> D-Fructose 6-phosphate + Orthophosphate (R00762, EC 3.1.3.11). Catalysed by fructose-1,6-bisphosphatase I: K747_03385.
  alpha-D-Glucose 6-phosphate <=> beta-D-Fructose 6-phosphate (R02740, EC 5.3.1.9). Catalysed by glucose-6-phosphate isomerase: pgi.
  alpha-D-Ribose 1-phosphate <=> D-Ribose 5-phosphate (R01057, EC 5.4.2.2, 5.4.2.7). Catalysed by phosphopentomutase: K747_05125; phosphomannomutase / phosphoglucomutase: K747_04635.
  2-Deoxy-D-ribose 1-phosphate <=> 2-Deoxy-D-ribose 5-phosphate (R02749, EC 5.4.2.7). Catalysed by phosphopentomutase: K747_05125.

[Modules complete in this genome]
  PRPP biosynthesis, ribose-5P => PRPP (M00005)
  Pentose phosphate pathway, non-oxidative phase, fructose-6P => ribose-5P (M00007)
  Entner-Doudoroff pathway, glucose-6P => glyceraldehyde-3P + pyruvate (M00008)
